One subsystem of GCA_003269275.1 (dienerlab/2026_strain_course), a genome-scale metabolic model of an organism or community that the file does not name: 9 reactions and 4 genes.

- D-glucose-6-phosphate <-> D-fructose-6-phosphate in the cytosol. D-glucose-6-phosphate aldose-ketose-isomerase (EC 5.3.1.9), encoded by QLTS01000006_1_68. KEGG R00771; MetaNetX MNXR106678.
- L-Glutamine + D-fructose-6-phosphate <-> L-Glutamate + D-Glucosamine phosphate in the cytosol. L-glutamine:D-fructose-6-phosphate isomerase (deaminating) (EC 2.6.1.16), encoded by QLTS01000006_1_82. KEGG R00768; MetaNetX MNXR106675.
- L-Glutamine + 6-O-phosphonato-beta-D-fructofuranose <-> L-Glutamate + D-Glucosamine phosphate in the cytosol. L-glutamine:D-fructose-6-phosphate isomerase (deaminating) (EC 2.6.1.16), encoded by QLTS01000006_1_82.
- D-Glucosamine1-phosphate <-> D-Glucosamine phosphate in the cytosol. D-Glucosamine 1-phosphate 1,6-phosphomutase (EC 5.4.2.10), encoded by QLTS01000006_1_81. KEGG R02060; MetaNetX MNXR102526.
- beta-D-Glucose 6-phosphate <-> D-fructose-6-phosphate in the cytosol. beta-D-Glucose 6-phosphate ketol-isomerase (EC 5.3.1.9), encoded by QLTS01000006_1_68.
- D-glucose-6-phosphate <-> beta-D-Glucose 6-phosphate in the cytosol. alpha-D-Glucose 6-phosphate ketol-isomerase (EC 5.3.1.9), encoded by QLTS01000006_1_68.
- Acetyl-CoA + D-Glucosamine1-phosphate -> H+ + CoA + N-Acetyl-D-glucosamine1-phosphate in the cytosol. Acetyl-CoA:D-glucosamine-1-phosphate N-acetyltransferase (EC 2.3.1.157), encoded by QLTS01000005_1_112.
- UTP + N-Acetyl-D-glucosamine1-phosphate <-> PPi + UDP-N-acetylglucosamine in the cytosol. UTP:N-acetyl-alpha-D-glucosamine-1-phosphate uridylyltransferase (EC 2.7.7.23), encoded by QLTS01000005_1_112.
- 6-O-phosphonato-alpha-D-glucopyranose <-> 6-O-phosphonato-beta-D-fructofuranose in the cytosol. alpha-D-Glucose 6-phosphate ketol-isomerase (EC 5.3.1.9), encoded by QLTS01000006_1_68.

Subsystem: UDP-N-acetyl-D-glucosamine biosynthesis I